A KEGG organism pathway
Organism: Achromobacter sp. HNDS-1 (Prokaryotes > Bacteria > Betaproteobacteria > Achromobacter)
Derived from the reference map by orthology, which does not show that the pathway is active here.
Only part of this genome's gene assignments is listed here.

[Genes]
- metH (ABFG95_17305): 5-methyltetrahydrofolate--homocysteine methyltransferase [K00548; EC 2.1.1.13]
- glyA (ABFG95_18135): glycine hydroxymethyltransferase [K00600; EC 2.1.2.1]

This pathway is Folate transport and metabolism - Achromobacter sp. HNDS-1.
KEGG pathway achh04981
Class: Organismal Systems > Digestive system
